Arginine and proline metabolism in Paraglaciecola sp. T6c
Subsystem of KBase model GCF_000014225.1, a genome-scale metabolic model of Paraglaciecola sp. T6c. It holds 25 reactions and 26 genes.
The model file names no subsystems; reactions are grouped by the subsystem or pathway that their identifiers have in BiGG, VMH, KEGG or MetaCyc, so a group may be only a fragment of its pathway.

1. Proline dehydrogenase (rxn09188_c0), EC 1.5.99.8
   FAD + L-Proline ⇌ FADH2 + 1-Pyrroline-5-carboxylate  (cytosol)
   Genes: PATL_RS11315

2. L-Proline:NADP+ 5-oxidoreductase (rxn00931_c0), EC 1.5.1.2
   NADP + L-Proline ⇌ NADPH + 2 H+ + 1-Pyrroline-5-carboxylate  (cytosol)
   Genes: PATL_RS19050

3. L-Proline:NAD+ 5-oxidoreductase (rxn00929_c0), EC 1.5.1.2
   NAD + L-Proline ⇌ NADH + 2 H+ + 1-Pyrroline-5-carboxylate  (cytosol)
   Genes: PATL_RS19050

4. N2-Acetyl-L-ornithine:2-oxoglutarate aminotransferase (rxn01637_c0), EC 2.6.1.11
   2-Oxoglutarate + N-Acetylornithine ⇌ L-Glutamate + 2-Acetamido-5-oxopentanoate  (cytosol)
   Genes: PATL_RS00845 and PATL_RS03335

5. N2-succinyl-L-ornithine:2-oxoglutarate 5-aminotransferase (rxn02944_c0), EC 2.6.1.13, 2.6.1.81
   2-Oxoglutarate + N2-Succinyl-L-ornithine ⇌ L-Glutamate + N-Succinyl-L-glutamate 5-semialdehyde  (cytosol)
   Genes: PATL_RS00845 and PATL_RS03335

6. ATP:L-glutamate 5-phosphotransferase (rxn00179_c0), EC 2.7.2.11
   ATP + L-Glutamate ⇌ ADP + L-Glutamyl 5-phosphate  (cytosol)
   Genes: PATL_RS21260 and PATL_RS21890

7. L-glutamate-5-semialdehyde:NADP+ 5-oxidoreductase (phosphorylating) (rxn02373_c0), EC 1.2.1.41
   NADPH + H+ + L-Glutamyl 5-phosphate → NADP + Phosphate + L-Glutamate5-semialdehyde  (cytosol)
   Genes: PATL_RS21255 and PATL_RS21885

8. L-glutamate 5-semialdehyde dehydratase (spontaneous) (rxn02374_c0)
   L-Glutamate5-semialdehyde → H2O + H+ + 1-Pyrroline-5-carboxylate  (cytosol)

9. L-Glutamate 5-semialdehyde:NAD+ oxidoreductase (rxn00183_c0), EC 1.2.1.88, 1.5.1.12
   H2O + NAD + L-Glutamate5-semialdehyde → NADH + L-Glutamate + 2 H+  (cytosol)
   Genes: PATL_RS11315 and PATL_RS19700

10. Acetyl-CoA:L-glutamate N-acetyltransferase (rxn00192_c0), EC 2.3.1.1
   Acetyl-CoA + L-Glutamate → CoA + H+ + N-Acetyl-L-glutamate  (cytosol)
   Genes: PATL_RS04980

11. ATP:N-acetyl-L-glutamate 5-phosphotransferase (rxn01917_c0), EC 2.7.2.8
   ATP + N-Acetyl-L-glutamate ⇌ ADP + n-acetylglutamyl-phosphate  (cytosol)
   Genes: PATL_RS05000

12. N-acetyl-L-glutamate-5-semialdehyde:NADP+ 5-oxidoreductase (phosphrylating) (rxn02465_c0), EC 1.2.1.38
   NADPH + H+ + n-acetylglutamyl-phosphate → NADP + Phosphate + 2-Acetamido-5-oxopentanoate  (cytosol)
   Genes: PATL_RS05005

13. N-succinyl-L-glutamate amidohydrolase (rxn00291_c0), EC 3.5.1.96
   H2O + N-Succinyl-L-glutamate ⇌ L-Glutamate + Succinate  (cytosol)
   Genes: PATL_RS11200

14. N-succinyl-L-glutamate 5-semialdehyde:NAD+ oxidoreductase (rxn03422_c0), EC 1.2.1.-, 1.2.1.71
   H2O + NAD + N-Succinyl-L-glutamate 5-semialdehyde → NADH + 2 H+ + N-Succinyl-L-glutamate  (cytosol)
   Genes: PATL_RS03325

15. 4-Guanidinobutanamide amidohydrolase (rxn02275_c0), EC 3.5.1.4
   H2O + 4-Guanidinobutanamide → NH3 + 4-Guanidinobutanoate  (cytosol)
   Genes: PATL_RS20280

16. L-arginine carboxy-lyase (agmatine-forming) (rxn00405_c0), EC 4.1.1.19
   L-Arginine + H+ → CO2 + Agmatine  (cytosol)
   Genes: PATL_RS19820

17. Agmatine iminohydrolase (rxn01029_c0), EC 3.5.3.12
   H2O + Agmatine → NH3 + N-Carbamoylputrescine  (cytosol)
   Genes: PATL_RS20275

18. succinyl-CoA:L-arginine N2-succinyltransferase (rxn00601_c0), EC 2.3.1.109
   L-Arginine + Succinyl-CoA → CoA + H+ + N2-Succinyl-L-arginine  (cytosol)
   Genes: PATL_RS00850 and PATL_RS03330

19. N2-succinyl-L-arginine iminohydrolase (decarboxylating) (rxn02927_c0), EC 2.6.1.69, 3.5.3.23
   2 H2O + 2 H+ + N2-Succinyl-L-arginine → CO2 + 2 NH3 + N2-Succinyl-L-ornithine  (cytosol)
   Genes: PATL_RS12020

20. N2-Acetyl-L-ornithine amidohydrolase (rxn00469_c0), EC 3.5.1.14, 3.5.1.16
   H2O + N-Acetylornithine ⇌ Acetate + Ornithine  (cytosol)
   Genes: PATL_RS05010

21. Carbamoyl-phosphate:L-ornithine carbamoyltransferase (rxn01019_c0), EC 2.1.3.3
   Ornithine + Carbamoylphosphate → Phosphate + H+ + Citrulline  (cytosol)
   Genes: PATL_RS04995

22. L-ornithine carboxy-lyase (putrescine-forming) (rxn00470_c0), EC 4.1.1.17
   Ornithine + H+ → CO2 + Putrescine  (cytosol)

23. trans-4-Hydroxy-L-proline:(acceptor) oxidoreductase (rxn02359_c0), EC 1.5.-.-
   FAD + trans-4-Hydroxy-L-proline ⇌ FADH2 + 3-Hydroxy-L-1-pyrroline-5-carboxylate  (cytosol)
   Genes: PATL_RS11315

24. 4-Aminobutyraldehyde:NAD+ oxidoreductase (rxn01459_c0), EC 1.2.1.3
   H2O + NADP + 4-Aminobutanal → NADPH + 2 H+ + GABA  (cytosol)
   Genes: PATL_RS19250 and PATL_RS19930 and PATL_RS09565 and PATL_RS07705

25. 4-aminobutanal:NAD+ 1-oxidoreductase (rxn01851_c0), EC 1.2.1.-, 1.2.1.19, 1.2.1.3
   H2O + NAD + 4-Aminobutanal → NADH + 2 H+ + GABA  (cytosol)
   Genes: PATL_RS07705 and PATL_RS19930 and PATL_RS09565 and PATL_RS19250

Genes: PATL_RS00845, PATL_RS03335, PATL_RS21260, PATL_RS21890, PATL_RS04980, PATL_RS11315, PATL_RS20280, PATL_RS19820, PATL_RS00850, PATL_RS03330, PATL_RS05000, PATL_RS19050, PATL_RS03325, PATL_RS05010, PATL_RS11200, PATL_RS19250, PATL_RS19930, PATL_RS09565, PATL_RS07705, PATL_RS12020, PATL_RS21255, PATL_RS21885, PATL_RS05005, PATL_RS19700, PATL_RS20275, PATL_RS04995